Beta oxidation of odd-chain fatty acids (mitochondrial) in Homo sapiens
Subsystem of LIHC (SysBioChalmers/EnzymeConstrained_humanModels), a genome-scale metabolic model of Homo sapiens. It holds 38 reactions and 12 genes.

1. Medium-Chain Acyl Coenzyme A Dehydrogenase (HMR_3170), EC 1.3.8.7, 1.3.8.8, 1.3.8.9, 1.3.99.-
   FAD + heneicosanoyl-CoA -> (2E)-heneicosenoyl-CoA + FADH2  (mitochondria)
   Genes: ACADVL or ACADL or ACADM or ACAD9

2. Enoyl Coenzyme A Hydratase (HMR_3171), EC 4.2.1.17
   (2E)-heneicosenoyl-CoA + H2O -> 3-hydroxyheneicosanoyl-CoA  (mitochondria)
   Genes: HADHA and EHHADH and ECHS1

3. 3-Hydroxyacyl Coenzyme A Dehydrogenase (HMR_3172), EC 1.1.1.35, 1.1.1.211
   3-hydroxyheneicosanoyl-CoA + NAD+ -> 3-oxoheneicosanoyl-CoA + H+ + NADH  (mitochondria)
   Genes: HSD17B10 and HADHA and HADH

4. Acetyl Coenzyme A C-Acyltransferase (HMR_3173), EC 2.3.1.16, 1.1.1.211
   3-oxoheneicosanoyl-CoA + CoA -> acetyl-CoA + nonadecanoyl-CoA  (mitochondria)
   Genes: HADHA and HADHB and ACAA2

5. Medium-Chain Acyl Coenzyme A Dehydrogenase (HMR_3174), EC 1.3.8.7, 1.3.8.8, 1.3.8.9, 1.3.99.-
   FAD + nonadecanoyl-CoA -> (2E)-nonadecenoyl-CoA + FADH2  (mitochondria)
   Genes: ACADVL or ACADL or ACADM or ACAD9

6. Enoyl Coenzyme A Hydratase (HMR_3175), EC 4.2.1.17
   (2E)-nonadecenoyl-CoA + H2O -> 3-hydroxynonadecanoyl-CoA  (mitochondria)
   Genes: HADHA and EHHADH and ECHS1

7. 3-Hydroxyacyl Coenzyme A Dehydrogenase (HMR_3176), EC 1.1.1.35, 1.1.1.211
   3-hydroxynonadecanoyl-CoA + NAD+ -> 3-oxononadecanoyl-CoA + H+ + NADH  (mitochondria)
   Genes: HSD17B10 and HADHA and HADH

8. Acetyl Coenzyme A C-Acyltransferase (HMR_3177), EC 2.3.1.16, 1.1.1.211
   3-oxononadecanoyl-CoA + CoA -> acetyl-CoA + heptadecanoyl-CoA  (mitochondria)
   Genes: HADHA and HADHB and ACAA2

9. Medium-Chain Acyl Coenzyme A Dehydrogenase (HMR_3178), EC 1.3.8.7, 1.3.8.8, 1.3.8.9, 1.3.99.-
   FAD + heptadecanoyl-CoA -> (2E)-heptadecenoyl-CoA + FADH2  (mitochondria)
   Genes: ACADVL or ACADL or ACADM or ACAD9

10. Enoyl Coenzyme A Hydratase (HMR_3179), EC 4.2.1.17
   (2E)-heptadecenoyl-CoA + H2O -> 3-hydroxyheptadecanoyl-CoA  (mitochondria)
   Genes: HADHA and EHHADH and ECHS1

11. 3-Hydroxyacyl Coenzyme A Dehydrogenase (HMR_3180), EC 1.1.1.35, 1.1.1.211
   3-hydroxyheptadecanoyl-CoA + NAD+ -> 3-oxoheptadecanoyl-CoA + H+ + NADH  (mitochondria)
   Genes: HSD17B10 and HADHA and HADH

12. Acetyl Coenzyme A C-Acyltransferase (HMR_3181), EC 2.3.1.16, 1.1.1.211
   3-oxoheptadecanoyl-CoA + CoA -> acetyl-CoA + pentadecanoyl-CoA  (mitochondria)
   Genes: HADHA and HADHB and ACAA2

13. Medium-Chain Acyl Coenzyme A Dehydrogenase (HMR_3182), EC 1.3.8.7, 1.3.8.8, 1.3.8.9, 1.3.99.-
   FAD + pentadecanoyl-CoA -> (2E)-pentadecenoyl-CoA + FADH2  (mitochondria)
   Genes: ACADVL or ACADL or ACADM or ACAD9

14. Enoyl Coenzyme A Hydratase (HMR_3183), EC 4.2.1.17
   (2E)-pentadecenoyl-CoA + H2O -> 3-hydroxypentadecanoyl-CoA  (mitochondria)
   Genes: HADHA and EHHADH and ECHS1

15. 3-Hydroxyacyl Coenzyme A Dehydrogenase (HMR_3184), EC 1.1.1.35, 1.1.1.211
   3-hydroxypentadecanoyl-CoA + NAD+ -> 3-oxopentadecanoyl-CoA + H+ + NADH  (mitochondria)
   Genes: HSD17B10 and HADHA and HADH

16. Acetyl Coenzyme A C-Acyltransferase (HMR_3185), EC 2.3.1.16, 1.1.1.211
   3-oxopentadecanoyl-CoA + CoA -> acetyl-CoA + tridecanoyl-CoA  (mitochondria)
   Genes: HADHA and HADHB and ACAA2

17. Medium-Chain Acyl Coenzyme A Dehydrogenase (HMR_3186), EC 1.3.8.7, 1.3.8.8, 1.3.8.9, 1.3.99.-
   FAD + tridecanoyl-CoA -> (2E)-tridecenoyl-CoA + FADH2  (mitochondria)
   Genes: ACADVL or ACADL or ACADM or ACAD9

18. Enoyl Coenzyme A Hydratase (HMR_3187), EC 4.2.1.17
   (2E)-tridecenoyl-CoA + H2O -> 3-hydroxytridecanoyl-CoA  (mitochondria)
   Genes: HADHA and EHHADH and ECHS1

19. 3-Hydroxyacyl Coenzyme A Dehydrogenase (HMR_3188), EC 1.1.1.35, 1.1.1.211
   3-hydroxytridecanoyl-CoA + NAD+ -> 3-oxotridecanoyl-CoA + H+ + NADH  (mitochondria)
   Genes: HSD17B10 and HADHA and HADH

20. Acetyl Coenzyme A C-Acyltransferase (HMR_3189), EC 2.3.1.16, 1.1.1.211
   3-oxotridecanoyl-CoA + CoA -> acetyl-CoA + undecanoyl-CoA  (mitochondria)
   Genes: HADHA and HADHB and ACAA2

21. Medium-Chain Acyl Coenzyme A Dehydrogenase (HMR_3190), EC 1.3.8.7, 1.3.99.-
   FAD + undecanoyl-CoA -> (2E)-undecenoyl-CoA + FADH2  (mitochondria)
   Genes: ACADM or ACAD9

22. Enoyl Coenzyme A Hydratase (HMR_3191), EC 4.2.1.17
   (2E)-undecenoyl-CoA + H2O -> 3-hydroxyundecanoyl-CoA  (mitochondria)
   Genes: HADHA and EHHADH and ECHS1

23. 3-Hydroxyacyl Coenzyme A Dehydrogenase (HMR_3192), EC 1.1.1.35, 1.1.1.211
   3-hydroxyundecanoyl-CoA + NAD+ -> 3-oxoundecanoyl-CoA + H+ + NADH  (mitochondria)
   Genes: HSD17B10 and HADHA and HADH

24. Acetyl Coenzyme A C-Acyltransferase (HMR_3193), EC 2.3.1.16, 1.1.1.211
   3-oxoundecanoyl-CoA + CoA -> acetyl-CoA + nonanoyl-CoA  (mitochondria)
   Genes: HADHA and HADHB and ACAA2

25. Medium-Chain Acyl Coenzyme A Dehydrogenase (HMR_3194), EC 1.3.8.7, 1.3.99.-
   FAD + nonanoyl-CoA -> (2E)-nonenoyl-CoA + FADH2  (mitochondria)
   Genes: ACADM or ACAD9

26. Enoyl Coenzyme A Hydratase (HMR_3195), EC 4.2.1.17
   (2E)-nonenoyl-CoA + H2O -> 3-hydroxynonanoyl-CoA  (mitochondria)
   Genes: HADHA and EHHADH and ECHS1

27. 3-Hydroxyacyl Coenzyme A Dehydrogenase (HMR_3196), EC 1.1.1.35, 1.1.1.211
   3-hydroxynonanoyl-CoA + NAD+ -> 3-oxononanoyl-CoA + H+ + NADH  (mitochondria)
   Genes: HSD17B10 and HADHA and HADH

28. Acetyl Coenzyme A C-Acyltransferase (HMR_3197), EC 2.3.1.16, 1.1.1.211
   3-oxononanoyl-CoA + CoA -> acetyl-CoA + heptanoyl-CoA  (mitochondria)
   Genes: HADHA and HADHB and ACAA2

29. Medium-Chain Acyl Coenzyme A Dehydrogenase (HMR_3198), EC 1.3.8.7, 1.3.99.-
   FAD + heptanoyl-CoA -> (2E)-heptenoyl-CoA + FADH2  (mitochondria)
   Genes: ACADM or ACAD9

30. Enoyl Coenzyme A Hydratase (HMR_3199), EC 4.2.1.17
   (2E)-heptenoyl-CoA + H2O -> 3-hydroxyheptanoyl-CoA  (mitochondria)
   Genes: HADHA and EHHADH and ECHS1

31. 3-Hydroxyacyl Coenzyme A Dehydrogenase (HMR_3200), EC 1.1.1.35, 1.1.1.211
   3-hydroxyheptanoyl-CoA + NAD+ -> 3-oxoheptanoyl-CoA + H+ + NADH  (mitochondria)
   Genes: HSD17B10 and HADHA and HADH

32. Acetyl Coenzyme A C-Acyltransferase (HMR_3201), EC 2.3.1.16, 1.1.1.211
   3-oxoheptanoyl-CoA + CoA -> acetyl-CoA + pentanoyl-CoA  (mitochondria)
   Genes: HADHA and HADHB and ACAA2

33. 2-Methyl-Branched-Chain-Enoyl Coenzyme A Reductase (HMR_3202), EC 1.3.8.5
   FAD + pentanoyl-CoA -> (2E)-pentenoyl-CoA + FADH2  (mitochondria)
   Genes: ACADSB

34. Enoyl Coenzyme A Hydratase (HMR_3203), EC 4.2.1.17
   (2E)-pentenoyl-CoA + H2O -> 3-hydroxypentanoyl-CoA  (mitochondria)
   Genes: HADHA and EHHADH and ECHS1

35. 3-Hydroxyacyl Coenzyme A Dehydrogenase (HMR_3204), EC 1.1.1.35, 1.1.1.211
   3-hydroxypentanoyl-CoA + NAD+ -> 3-oxopentanoyl-CoA + H+ + NADH  (mitochondria)
   Genes: HSD17B10 and HADHA and HADH

36. Acetyl Coenzyme A C-Acyltransferase (HMR_3205), EC 2.3.1.16, 1.1.1.211
   3-oxopentanoyl-CoA + CoA -> acetyl-CoA + propanoyl-CoA  (mitochondria)
   Genes: HADHA and HADHB and ACAA2

37. HMR 3396 (HMR_3396)
   (10Z)-heptadecenoyl-CoA + 7 CoA + 6 FAD + 7 H2O + 7 NAD+ -> 7 acetyl-CoA + 6 FADH2 + 7 H+ + 7 NADH + propanoyl-CoA  (mitochondria)

38. HMR 3397 (HMR_3397)
   9-heptadecenoyl-CoA + 7 CoA + 6 FAD + 7 H2O + 7 NAD+ -> 7 acetyl-CoA + 6 FADH2 + 7 H+ + 7 NADH + propanoyl-CoA  (mitochondria)